One subsystem of SRR9275470.asm1 (Gibbons-Lab/2021_microbiome_course_data), a genome-scale metabolic model of an organism or community that the file does not name: 7 reactions and 3 genes.
The model file names no subsystems; reactions are grouped by the subsystem or pathway that their identifiers have in BiGG, VMH, KEGG or MetaCyc, so a group may be only a fragment of its pathway.

1. NAD kinase  GTP, EC 2.7.1.23
   GTP + NAD+ => GDP + H+ + NADP+  (cytosol)
   Genes: k141_42_65

2. NAD kinase  dATP, EC 2.7.1.23
   DATP + NAD+ => DADP + H+ + NADP+  (cytosol)
   Genes: k141_42_65

3. NAD kinase  dGTP, EC 2.7.1.23
   DGTP + NAD+ => DGDP + H+ + NADP+  (cytosol)
   Genes: k141_42_65

4. NAD kinase  dCTP, EC 2.7.1.23
   DCTP + NAD+ => DCDP + H+ + NADP+  (cytosol)
   Genes: k141_42_65

5. NAD kinase  dTTP, EC 2.7.1.23
   DTTP + NAD+ => DTDP + H+ + NADP+  (cytosol)
   Genes: k141_42_65

6. Phosphoribosylformylglycinamidine synthase, EC 6.3.5.3
   ATP + N2-Formyl-N1-(5-phospho-D-ribosyl)glycinamide + L-Glutamine + H2O => ADP + 2-(Formamido)-N1-(5-phospho-D-ribosyl)acetamidine + L-Glutamate + 2 H+ + Phosphate  (cytosol)
   Genes: k141_42_127

7. Phosphoribosylaminoimidazole synthetase, EC 6.3.3.1
   ATP + 2-(Formamido)-N1-(5-phospho-D-ribosyl)acetamidine => ADP + 5-amino-1-(5-phospho-D-ribosyl)imidazole + H+ + Phosphate  (cytosol)
   Genes: k141_42_143

Genes: k141_42_65, k141_42_143, k141_42_127

Subsystem: Nucleotides and nucleic acids